AGORA2 Cutibacterium acnes HL005PA2: Drug metabolism
Organism: Cutibacterium acnes HL005PA2
171 reactions and 2 genes.

1. 1-hydroxy S-ibuprofen beta-glucuronidase (1HIBUP_S_GLCAASE)
   1-hydroxy S-ibuprofen-glucuronide + H2O → 1-hydroxy S-ibuprofen + D-glucuronate + H+  (cytosol)
   Genes: 765097.3.1464_56.peg

2. 1-OH-midazolam-glucuronide beta-glucuronidase (1HMDGLUC_GLCAASE)
   1-OH-midazolam-glucuronide + H2O → 1-OH-midazolam + D-glucuronate  (cytosol)
   Genes: 765097.3.1464_56.peg

3. 2-hydroxy-atorvastatin-acyl-glucuronide beta-glucuronidase (2HATVACIDGLUC_GLCAASE)
   2-hydroxy-atorvastatin-acyl-glucuronide + H2O → 2-hydroxy-atorvastatin-acid / ortho-hydroxy-atorvastatin acid + D-glucuronate + H+  (cytosol)
   Genes: 765097.3.1464_56.peg

4. 2-hydroxy-atorvastatin-lactone-glucuronide beta-glucuronidase (2HATVLACGLUC_GLCAASE)
   2-hydroxy-atorvastatin-lactone-glucuronide + H2O → 2-hydroxy-atorvastatin-lactone / ortho-hydroxy-atorvastatin lactone + D-glucuronate  (cytosol)
   Genes: 765097.3.1464_56.peg

5. 2-hydroxy-S-ibuprofen beta-glucuronidase (2HIBUP_S_GLCAASE)
   2-hydroxy S-ibuprofen-glucuronide + H2O → 2-hydroxy-S-ibuprofen + D-glucuronate + H+  (cytosol)
   Genes: 765097.3.1464_56.peg

6. 2-Hydroxy Carbamazepine Glucuronide beta-glucuronidase (2OH_CBZ_GLC_GLCAASE)
   2-Hydroxy Carbamazepine Glucuronide + H2O → 2-Hydroxycarbamazepine + D-glucuronate  (cytosol)
   Genes: 765097.3.1464_56.peg

7. 2-Hydroxymetronidazole Glucuronide beta-glucuronidase (2OH_MTZ_GLC_GLCAASE)
   2-Hydroxymetronidazole Glucuronide + H2O → 2-Hydroxymetronidazole + D-glucuronate  (cytosol)
   Genes: 765097.3.1464_56.peg

8. 3-hydroxy S-ibuprofen beta-glucuronidase (3HIBUP_S_GLCAASE)
   3-hydroxy S-ibuprofen-glucuronide + H2O → 3-hydroxy S-ibuprofen + D-glucuronate + H+  (cytosol)
   Genes: 765097.3.1464_56.peg

9. 3-Hydroxy Carbamazepine Glucuronide beta-glucuronidase (3OH_CBZ_GLC_GLCAASE)
   3-Hydroxy Carbamazepine Glucuronide + H2O → 3-Hydroxycarbamazepine + D-glucuronate  (cytosol)
   Genes: 765097.3.1464_56.peg

10. 3-Hydroxydesloratadine Glucuronide beta-glucuronidase (3OH_DLOR_GLC_GLCAASE)
   3-Hydroxydesloratadine Glucuronide + H2O → 3-Hydroxydesloratadine + D-glucuronate  (cytosol)
   Genes: 765097.3.1464_56.peg

11. 3-Hydroxy N-Desethylamiodarone Glucuronide (3-Hydroxy_MDEA_Glc) (M15) beta-glucuronidase (3OH_MDEA_GLC_GLCAASE)
   3-Hydroxy N-Desethylamiodarone Glucuronide (3-Hydroxy_MDEA_Glc) (M15) + H2O → 3-Hydroxy N-Desethylamiodarone (3-Hydroxy_MDEA) (M8) + D-glucuronate  (cytosol)
   Genes: 765097.3.1464_56.peg

12. 3-Hydroxymorphinan O-Glucuronide beta-glucuronidase (3OH_MXN_GLC_GLCAASE)
   3-Hydroxymorphinan O-Glucuronide + H2O → 3-Hydroxymorphinan + D-glucuronate  (cytosol)
   Genes: 765097.3.1464_56.peg

13. 4-Dehydroxytempol 1-O-Glucuronide beta-glucuronidase (4DH_TPNO_1GLC_GLCAASE)
   4-Dehydroxytempol 1-O-Glucuronide + H2O → 4-Dehydroxytempol + D-glucuronate + H+  (cytosol)
   Genes: 765097.3.1464_56.peg

14. 4-OH-midazolam-glucuronide beta-glucuronidase (4HMDGLUC_GLCAASE)
   4-OH-midazolam-glucuronide + H2O → 4-OH-midazolam + D-glucuronate  (cytosol)
   Genes: 765097.3.1464_56.peg

15. 4-Hydroxydiclofenac Glucuronide beta-glucuronidase (4OH_DCF_GLC_GLCAASE)
   4-Hydroxydiclofenac Glucuronide + H2O → 4-Hydroxydiclofenac + D-glucuronate + H+  (cytosol)
   Genes: 765097.3.1464_56.peg

16. 4-Hydroxybenzyl Ketoprofen Glucuronide beta-glucuronidase (4OH_KP_GLC_GLCAASE)
   4-Hydroxybenzyl Ketoprofen Glucuronide + H2O → 4-Hydroxybenzyl Ketoprofen + D-glucuronate + H+  (cytosol)
   Genes: 765097.3.1464_56.peg

17. 4-Hydroxy Levamisole Glucuronide beta-glucuronidase (4OH_LEVOLE_GLC_GLCAASE)
   4-Hydroxy Levamisole Glucuronide + H2O → 4-Hydroxy Levamisole (M1) + D-glucuronate  (cytosol)
   Genes: 765097.3.1464_56.peg

18. 4-Hydroxymethamphetamine Glucuronide beta-glucuronidase (4OH_METH_GLC_GLCAASE)
   4-Hydroxymethamphetamine Glucuronide + H2O → 4-Hydroxymethamphetamine + D-glucuronate + H+  (cytosol)
   Genes: 765097.3.1464_56.peg

19. 4-Hydroxypropranolol Glucuronide beta-glucuronidase (4OH_PROPL_GLC_GLCAASE)
   4-Hydroxypropranolol Glucuronide + H2O → 4-Hydroxypropanolol + D-glucuronate  (cytosol)
   Genes: 765097.3.1464_56.peg

20. 4-Hydroxy Triazolam Glucuronide beta-glucuronidase (4OH_TRZ_GLC_GLCAASE)
   4-Hydroxy Triazolam Glucuronide + H2O → 4-Hydroxytriazolam + D-glucuronate  (cytosol)
   Genes: 765097.3.1464_56.peg

21. 4-Hydroxyvoriconazole Glucuronide beta-glucuronidase (4OH_VCZ_GLC_GLCAASE)
   4-Hydroxyvoriconazole Glucuronide + H2O → 4-Hydroxyvoriconazole + D-glucuronate + H+  (cytosol)
   Genes: 765097.3.1464_56.peg

22. 5-hydroxy-fluvastatin-glucuronide beta-glucuronidase (5OHFVSGLU_GLCAASE)
   5-hydroxy-fluvastatin-glucuronide + H2O → 5-hydroxy-fluvastatin + D-glucuronate  (cytosol)
   Genes: 765097.3.1464_56.peg

23. 5-Hydroxy-Sulfapyridine-O-Glucuronide beta-glucuronidase (5OH_SULFP_GLC_GLCAASE)
   5-Hydroxy-Sulfapyridine-O-Glucuronide + H2O → 5-Hydroxy-Sulfapyridine + D-glucuronate + H+  (cytosol)
   Genes: 765097.3.1464_56.peg

24. 6-beta-OH-gliclazide-glucuronide beta-glucuronidase (6BHGLZGLC_GLCAASE)
   6-beta-OH-gliclazide-glucuronide + H2O → 6-beta-OH-gliclazide + D-glucuronate  (cytosol)
   Genes: 765097.3.1464_56.peg

25. 6-hydroxy-fluvastatin-glucuronide beta-glucuronidase (6OHFVSGLU_GLCAASE)
   6-hydroxy-fluvastatin-glucuronide + H2O → 6-hydroxy-fluvastatin + D-glucuronate  (cytosol)
   Genes: 765097.3.1464_56.peg

26. 7-beta-OH-gliclazide beta-glucuronidase (7BHGLZ_GLCAASE)
   7-beta-OH-gliclazide-glucuronide + H2O → 7-beta-OH-gliclazide + D-glucuronate  (cytosol)
   Genes: 765097.3.1464_56.peg

27. 7-hydroxy-Efavirenz Glucuronide beta-glucuronidase (7OH_EFV_GLC_GLCAASE)
   7-hydroxy-Efavirenz Glucuronide + H2O → 7-hydroxy-Efavirenz + D-glucuronate + H+  (cytosol)
   Genes: 765097.3.1464_56.peg

28. 8 14-Dihydroxyefavirenz Glucuronide beta-glucuronidase (814DIOH_EFV_GLC_GLCAASE)
   8,14-Dihydroxyefavirenz Glucuronide + H2O → 8,14-Dihydroxyefavirenz + D-glucuronate + H+  (cytosol)
   Genes: 765097.3.1464_56.peg

29. 8-hydroxy-Efavirenz Glucuronide beta-glucuronidase (8OH_EFV_GLC_GLCAASE)
   8-hydroxy-Efavirenz Glucuronide + H2O → 8-hydroxy-Efavirenz + D-glucuronate + H+  (cytosol)
   Genes: 765097.3.1464_56.peg

30. Acetaminophen glucuronide beta-glucuronidase (ACMPGLU_GLCAASE)
   Acetaminophen glucuronide + H2O → acetaminophen/ paracetamol + D-glucuronate  (cytosol)
   Genes: 765097.3.1464_56.peg

31. Acetaminophen Glucuronide beta-glucuronidase (ACMP_GLC_GLCAASE)
   Acetaminophen Glucuronide + H2O → acetaminophen/ paracetamol + D-glucuronate  (cytosol)
   Genes: 765097.3.1464_56.peg

32. Acetyl 4-Aminobenzoylglycine Glucuronide beta-glucuronidase (AC_AMN_B_GLY_GLC_GLCAASE)
   Acetyl 4-Aminobenzoylglycine Glucuronide + H2O → Acetyl 4-Aminobenzoylglycine + D-glucuronate  (cytosol)
   Genes: 765097.3.1464_56.peg

33. 4-Hydroxyalprazolam Glucuronide beta-glucuronidase (ALPZ_4OH_GLC_GLCAASE)
   4-Hydroxyalprazolam Glucuronide + H2O → 4-Hydroxyalprazolam + D-glucuronate  (cytosol)
   Genes: 765097.3.1464_56.peg

34. Alpha-Hydroxyalprazolam Glucuronide beta-glucuronidase (ALPZ_AOH_GLC_GLCAASE)
   Alpha-Hydroxyalprazolam Glucuronide + H2O → Alpha-Hydroxyalprazolam + D-glucuronate  (cytosol)
   Genes: 765097.3.1464_56.peg

35. Desmethylalfentanil Glucuronide (AM14 Glucuronide) beta-glucuronidase (AM14_GLC_GLCAASE)
   Desmethylalfentanil Glucuronide (AM14 Glucuronide) + H2O → Desmethylalfentanil (AM14) + D-glucuronate + H+  (cytosol)
   Genes: 765097.3.1464_56.peg

36. AM1c-glucuronide (cyclosporine) beta-glucuronidase (AM1CGLC_GLCAASE)
   AM1c-glucuronide (cyclosporine) + H2O → AM1c (cyclosporine) + D-glucuronate  (cytosol)
   Genes: 765097.3.1464_56.peg

37. N-(4-Hydroxyphenyl)Propanamide Glucuronide (AM5 Glucuronide) beta-glucuronidase (AM5_GLC_GLCAASE)
   N-(4-Hydroxyphenyl)Propanamide Glucuronide (AM5 Glucuronide) + H2O → N-(4-Hydroxyphenyl)Propanamide (AM5) + D-glucuronate + H+  (cytosol)
   Genes: 765097.3.1464_56.peg

38. Desmethylnoralfentanil Glucuronide (AM6 Glucuronide) beta-glucuronidase (AM6_GLC_GLCAASE)
   Desmethylnoralfentanil Glucuronide (AM6 Glucuronide) + H2O → Desmethylnoralfentanil (AM6) + D-glucuronate + H+  (cytosol)
   Genes: 765097.3.1464_56.peg

39. Carboxylamiodarone Glucuronide (M19) beta-glucuronidase (AMIO_C_GLC_GLCAASE)
   Carboxylamiodarone Glucuronide (M19) + H2O → Carboxylamiodarone (M12) + D-glucuronate + H+  (cytosol)
   Genes: 765097.3.1464_56.peg

40. Amiodarone Glucuronide (M16) beta-glucuronidase (AMIO_GLC_GLCAASE)
   Amiodarone Glucuronide (M16) + H2O → Amiodarone + D-glucuronate + H+  (cytosol)
   Genes: 765097.3.1464_56.peg

41. Amantadine M6 Glucuronide beta-glucuronidase (AMNTD_M6_GLC_GLCAASE)
   Amantadine M6 Glucuronide + H2O → Oxidation Product Of M3 M6 + D-glucuronate  (cytosol)
   Genes: 765097.3.1464_56.peg

42. 4-Aminobenzoylglycine Glucuronide beta-glucuronidase (AMN_B_GLY_GLC_GLCAASE)
   4-Aminobenzoylglycine Glucuronide + H2O → 4-Aminobenzoylglycine + D-glucuronate  (cytosol)
   Genes: 765097.3.1464_56.peg

43. atorvastatin-acyl-glucuronide / G2 beta-glucuronidase (ATVACYLGLUC_GLCAASE)
   atorvastatin-acyl-glucuronide / G2 → atorvastatin-lactone + D-glucuronate  (cytosol)
   Genes: 765097.3.1464_56.peg

44. atorvastatin-ether-glucuronide -G1 beta-glucuronidase (ATVETHGLUC_GLCAASE)
   atorvastatin-ether-glucuronide -G1 + 2 H2O → atorvastatin-acid + 2 D-glucuronate  (cytosol)
   Genes: 765097.3.1464_56.peg

45. atorvastatin-lactone-ether-glucuronide / G3 beta-glucuronidase (ATVLACGLUC_GLCAASE)
   atorvastatin-lactone-ether-glucuronide / G3 + H2O → atorvastatin-lactone + D-glucuronate  (cytosol)
   Genes: 765097.3.1464_56.peg

46. Bis-(P-Hydroxy-Phenyl)-Pyridyl-2-Methane Glucuronide beta-glucuronidase (BHPM_GLC_GLCAASE)
   Bis-(P-Hydroxy-Phenyl)-Pyridyl-2-Methane Glucuronide + H2O → (Bis-(P-Hydroxyphenyl)-Pyridyl-2-Methane + D-glucuronate + H+  (cytosol)
   Genes: 765097.3.1464_56.peg

47. BILR M10 beta-glucuronidase (BILR_M10_GLCAASE)
   BILR M10 + H2O → BILR 355 + D-glucuronate + H+  (cytosol)
   Genes: 765097.3.1464_56.peg

48. BILR M12 beta-glucuronidase (BILR_M12_GLCAASE)
   BILR M12 + H2O → BILR M7 + D-glucuronate + H+  (cytosol)
   Genes: 765097.3.1464_56.peg

49. BILR M15 beta-glucuronidase (BILR_M15_GLCAASE)
   BILR M15 + H2O → BILR M14 + D-glucuronate + H+  (cytosol)
   Genes: 765097.3.1464_56.peg

50. BILR M16 beta-glucuronidase (BILR_M16_GLCAASE)
   BILR M16 + H2O → BILR 355 + D-glucuronate + H+  (cytosol)
   Genes: 765097.3.1464_56.peg

51. Bosentan Glucuronide beta-glucuronidase (BSN_GLC_GLCAASE)
   Bosentan Glucuronide + H2O → Bosentan + D-glucuronate + H+  (cytosol)
   Genes: 765097.3.1464_56.peg

52. Benzoic Acid Glucuronide beta-glucuronidase (BZ_GLC_GLCAASE)
   Benzoic Acid Glucuronide + H2O → benzoate + D-glucuronate + H+  (cytosol)
   Genes: 765097.3.1464_56.peg

53. S-carboxy ibuprofen beta-glucuronidase (CARIBUP_S_GLCAASE)
   S-carboxy ibuprofen glucuronide + H2O → S-carboxy ibuprofen + D-glucuronate + H+  (cytosol)
   Genes: 765097.3.1464_56.peg

54. Carbamazepine Glucuronide beta-glucuronidase (CBZ_GLC_GLCAASE)
   Carbamazepine Glucuronide + H2O → Carbamazepine + D-glucuronate  (cytosol)
   Genes: 765097.3.1464_56.peg

55. CD6168 Glucuronide beta-glucuronidase (CD6168_GLC_GLCAASE)
   CD6168 Glucuronide + H2O → CD6168 + D-glucuronate + 2 H+  (cytosol)
   Genes: 765097.3.1464_56.peg

56. Chloramphenicol 3-Glucuronide beta-glucuronidase (CHLPHNCL_GLC_GLCAASE)
   Chloramphenicol 3-Glucuronide + H2O → Chloramphenicol + D-glucuronate  (cytosol)
   Genes: 765097.3.1464_56.peg

57. Carboxycelecoxib Glucuronide beta-glucuronidase (CLCXB_C_GLC_GLCAASE)
   Carboxycelecoxib Glucuronide + H2O → Carboxycelecoxib + D-glucuronate + H+  (cytosol)
   Genes: 765097.3.1464_56.peg

58. Celecoxib Glucuronide beta-glucuronidase (CLCXB_GLC_GLCAASE)
   Celecoxib Glucuronide + H2O → Celecoxib + D-glucuronate  (cytosol)
   Genes: 765097.3.1464_56.peg

59. Clopidogrel Acyl-Beta-D-Glucuronide beta-glucuronidase (CLOBI_GLC_GLCAASE)
   Clopidogrel Acyl-Beta-D-Glucuronide + H2O → Clopidogrel Carboxylic Acid + D-glucuronate  (cytosol)
   Genes: 765097.3.1464_56.peg

60. cerivastatin-M1-glucuronide beta-glucuronidase (CVM1GLUC_GLCAASE)
   cerivastatin-M1-glucuronide + H2O → cerivastatin-M1 + D-glucuronate  (cytosol)
   Genes: 765097.3.1464_56.peg

61. cerivastatin-M23-glucuronide beta-glucuronidase (CVM23GLUC_GLCAASE)
   cerivastatin-M23-glucuronide + H2O → cerivastatin-M23 + D-glucuronate  (cytosol)
   Genes: 765097.3.1464_56.peg

62. Deaminated Amiodarone Glucuronide (M14) beta-glucuronidase (DAA_GLC_GLCAASE)
   Deaminated Amiodarone Glucuronide (M14) + H2O → Deaminated Amiodarone (M5) + D-glucuronate  (cytosol)
   Genes: 765097.3.1464_56.peg

63. Diclofenac Acyl Glucuronide beta-glucuronidase (DCF_GLC_GLCAASE)
   Diclofenac Acyl Glucuronide + H2O → Diclofenac + D-glucuronate + H+  (cytosol)
   Genes: 765097.3.1464_56.peg

64. Di-N-Desethylamiodarone Glucuronide Conjugate (DDEA_Glc) beta-glucuronidase (DDEA_GLC_GLCAASE)
   Di-N-Desethylamiodarone Glucuronide Conjugate (DDEA_Glc) + H2O → Di-N-Desethylamiodarone (DDEA) + D-glucuronate  (cytosol)
   Genes: 765097.3.1464_56.peg

65. Desmethylastemozole Glucuronide beta-glucuronidase (DES_ASTZL_GLC_GLCAASE)
   Desmethylastemozole Glucuronide + H2O → Desmethylastemizole + D-glucuronate  (cytosol)
   Genes: 765097.3.1464_56.peg

66. Cytidine Deaminase (Gemcitabine) (DFDCYTDD)
   Gemcitabine + H2O + H+ → 2,2-Difluorodeoxyuridine + Ammonium  (cytosol)
   Genes: 765097.3.2304.peg

67. Digoxin 16-Glucuronide beta-glucuronidase (DIGOXIN_GLC_GLCAASE)
   Digoxin 16-Glucuronide + H2O → Digoxin + D-glucuronate + H+  (cytosol)
   Genes: 765097.3.1464_56.peg

68. Deleobuvir Glucuronide beta-glucuronidase (DLB_GLC_GLCAASE)
   Deleobuvir Glucuronide + H2O → Deleobuvir + D-glucuronate + 2 H+  (cytosol)
   Genes: 765097.3.1464_56.peg

69. Donepezil Metabolite M11 beta-glucuronidase (DNPZ_M11_GLCAASE)
   Donepezil Metabolite M11 + H2O → 6-O-Desmethyldonepezil + D-glucuronate  (cytosol)
   Genes: 765097.3.1464_56.peg

70. Donepezil Metabolite M12 beta-glucuronidase (DNPZ_M12_GLCAASE)
   Donepezil Metabolite M12 + H2O → 5-O-Desmethyl Donepezil + D-glucuronate  (cytosol)
   Genes: 765097.3.1464_56.peg

71. Donepezil Metabolite M13 beta-glucuronidase (DNPZ_M13_GLCAASE)
   Donepezil Metabolite M13 + H2O → Donepezil Metabolite M9 + D-glucuronate  (cytosol)
   Genes: 765097.3.1464_56.peg

72. Donepezil Metabolite M14 beta-glucuronidase (DNPZ_M14_GLCAASE)
   Donepezil Metabolite M14 + H2O → Donepezil Metabolite M9 + D-glucuronate  (cytosol)
   Genes: 765097.3.1464_56.peg

73. Etravarine Dihydroxylated Glucuronide beta-glucuronidase (DOH_ETR_GLC_GLCAASE)
   Etravarine Dihydroxylated Glucuronide + H2O → Etravarine Dihydroxylated (M4, M5, M6) + D-glucuronate + H+  (cytosol)
   Genes: 765097.3.1464_56.peg

74. Dihydroxyvoriconazole Glucuronide beta-glucuronidase (DOH_VCZ_GLC_GLCAASE)
   Dihydroxyvoriconazole Glucuronide + H2O → Dihydroxyvoriconazole + D-glucuronate + H+  (cytosol)
   Genes: 765097.3.1464_56.peg

75. Dextrorphan O-Glucuronide beta-glucuronidase (DXO_GLC_GLCAASE)
   Dextrorphan O-Glucuronide + H2O → Dextrorphan + D-glucuronate + H+  (cytosol)
   Genes: 765097.3.1464_56.peg

76. Efavirenz Glucuronide beta-glucuronidase (EFV_GLC_GLCAASE)
   Efavirenz Glucuronide + H2O → Efavirenz + D-glucuronate + H+  (cytosol)
   Genes: 765097.3.1464_56.peg

77. Eltrombopag Glucuronide (M2) beta-glucuronidase (ELTR_GLC_GLCAASE)
   Eltrombopag Glucuronide (M2) + H2O → Eltrombopag + D-glucuronate + H+  (cytosol)
   Genes: 765097.3.1464_56.peg

78. Eltrombopag M4 (Glucuronide Conjugate) beta-glucuronidase (ELTR_M4_GLCAASE)
   Eltrombopag M4 (Glucuronide Conjugate) + H2O → D-glucuronate + H+ + Sb_Y (Intermediate Of M4)  (cytosol)
   Genes: 765097.3.1464_56.peg

79. Estradiol-17-glucuronide beta-glucuronidase (ESTRADIOLGLC_GLCAASE)
   17beta-estradiol 3-glucosiduronic acid + H2O → Estradiol c + D-glucuronate + H+  (cytosol)
   Genes: 765097.3.1464_56.peg

80. Estriol-16-glucuronide beta-glucuronidase (ESTRIOLGLC_GLCAASE)
   16-Glucuronide-estriol + H2O → Estriol c + D-glucuronate + H+  (cytosol)
   Genes: 765097.3.1464_56.peg

81. Estrone-3-glucuronide beta-glucuronidase (ESTRONEGLC_GLCAASE)
   estrone 3-glucosiduronic acid + H2O → Estrone cytosol + D-glucuronate + H+  (cytosol)
   Genes: 765097.3.1464_56.peg

82. Ezetimibe Glucuronide beta-glucuronidase (EZTMB_GLC_GLCAASE)
   Ezetimibe Glucuronide + H2O → Ezetimibe + D-glucuronate  (cytosol)
   Genes: 765097.3.1464_56.peg

83. fluvstatin-glucuronide beta-glucuronidase (FVSGLUC_GLCAASE)
   fluvstatin-glucuronide + H2O → fluvastatin + D-glucuronate  (cytosol)
   Genes: 765097.3.1464_56.peg

84. des-isopropyl-dihydro-fluvastatin-tetranor-glucuronide beta-glucuronidase (FVSTETGLU_GLCAASE)
   des-isopropyl-dihydro-fluvastatin-tetranor-glucuronide + H2O → des-isopropyl-dihydro-fluvastatin-tetranor + D-glucuronate  (cytosol)
   Genes: 765097.3.1464_56.peg

85. Galantamine Glucuronide beta-glucuronidase (GLTMN_GLC_GLCAASE)
   Galantamine Glucuronide + H2O → D-glucuronate + Galantamine  (cytosol)
   Genes: 765097.3.1464_56.peg

86. Gemfibrozil 1-O-Beta-Glucuronide beta-glucuronidase (GMFL_GLC_GLCAASE)
   Gemfibrozil 1-O-Beta-Glucuronide + H2O → D-glucuronate + Gemfibrozil + H+  (cytosol)
   Genes: 765097.3.1464_56.peg

87. M3 Glucuronide beta-glucuronidase (GMFL_MIII_GLC_GLCAASE)
   M3 Glucuronide + H2O → D-glucuronate + Gemfibrozil M3 (Benzoic Acid Metabolite) + H+  (cytosol)
   Genes: 765097.3.1464_56.peg

88. M2 Glucuronide beta-glucuronidase (GMFL_MII_GLC_GLCAASE)
   M2 Glucuronide + H2O → D-glucuronate + Gemfibrozil M2 (Benzyl Alcohol Metabolite) + H+  (cytosol)
   Genes: 765097.3.1464_56.peg

89. M1 Glucuronide beta-glucuronidase (GMFL_MI_GLC_GLCAASE)
   M1 Glucuronide + H2O → D-glucuronate + Gemfibrozil M1 (4-Ring Hydroxylated Metabolite) + H+  (cytosol)
   Genes: 765097.3.1464_56.peg

90. glucuronide-thiomethyl-acetaminophen conjugate beta-glucuronidase (GTACMP_GLCAASE)
   glucuronide-thiomethyl-acetaminophen conjugate + H2O → D-glucuronate + thiomethyl-conjugate-acetaminophen  (cytosol)
   Genes: 765097.3.1464_56.peg

91. Hesperetin 3 7-Diglucuronide beta-glucuronidase (HST_37_DIGLC_GLCAASE)
   H2O + Hesperetin 3,7-Diglucuronide → D-glucuronate + Hesperetin 7-O-Glucuronide (Aglycone Of Hesperidin)  (cytosol)
   Genes: 765097.3.1464_56.peg

92. Hesperetin 7-O-Glucuronide (Aglycone Of Hesperidin) beta-glucuronidase (HST_7_GLC_GLCAASE)
   H2O + Hesperetin 7-O-Glucuronide (Aglycone Of Hesperidin) → D-glucuronate + Hesperetin  (cytosol)
   Genes: 765097.3.1464_56.peg

93. Hesperetin 3 7-Diglucuronide beta-glucuronidase (HST_37_DIGLC_GLCAASE2)
   H2O + Hesperetin 3,7-Diglucuronide → D-glucuronate + Hesperetin 3-O-Glucuronide (Aglycone Of Hesperidin)  (cytosol)
   Genes: 765097.3.1464_56.peg

94. Hesperetin 3-O-Glucuronide (Aglycone Of Hesperidin) beta-glucuronidase (HST_3_GLC_GLCAASE)
   H2O + Hesperetin 3-O-Glucuronide (Aglycone Of Hesperidin) → D-glucuronate + Hesperetin  (cytosol)
   Genes: 765097.3.1464_56.peg

95. Hesperetin 3-O-Glucuronide 7-Sulfate beta-glucuronidase (HST_3GLC_7S_GLCAASE)
   H2O + Hesperetin 3-O-Glucuronide 7-Sulfate → D-glucuronate + H+ + Hesperetin 7-O-Sulfate  (cytosol)
   Genes: 765097.3.1464_56.peg

96. Hesperetin 7-O-Glucuronide 3-Sulfate beta-glucuronidase (HST_7GLC_3S_GLCAASE)
   H2O + Hesperetin 7-O-Glucuronide 3-Sulfate → D-glucuronate + H+ + Hesperetin 3-O-Sulfate  (cytosol)
   Genes: 765097.3.1464_56.peg

97. ibuprofen acyl glucuronide beta-glucuronidase (IBUPGLUC_GLCAASE)
   H2O + ibuprofen acyl glucuronide → D-glucuronate + H+ + ibuprofen-S  (cytosol)
   Genes: 765097.3.1464_56.peg

98. Indomethacin Glucuronide beta-glucuronidase (IMN_GLC_GLCAASE)
   H2O + Indomethacin Glucuronide → D-glucuronate + H+ + Indomethacin  (cytosol)
   Genes: 765097.3.1464_56.peg

99. Indanyl Glucuronide M1 beta-glucuronidase (INV_M1_GLCAASE)
   H2O + Indanyl Glucuronide M1 → D-glucuronate + H+ + Indinavir  (cytosol)
   Genes: 765097.3.1464_56.peg

100. Isosorbide 5-Mononitrate 2-Beta-D-Glucuronide beta-glucuronidase (ISOSORBIDE_5MN_GLC_GLCAASE)
   H2O + Isosorbide 5-Mononitrate 2-Beta-D-Glucuronide → D-glucuronate + Isosorbide 5-Mononitrate  (cytosol)
   Genes: 765097.3.1464_56.peg

101. Ketoprofen Glucuronide beta-glucuronidase (KPROFEN_GLC_GLCAASE)
   H2O + Ketoprofen Glucuronide → D-glucuronate + H+ + Ketoprofen (2-(3-Benzoylphenyl)Propionic Acid)  (cytosol)
   Genes: 765097.3.1464_56.peg

102. Losartan-N1-glucuronide beta-glucuronidase (LSTN1GLUC_GLCAASE)
   H2O + Losartan-N1-glucuronide → D-glucuronate + H+ + Losartan  (cytosol)
   Genes: 765097.3.1464_56.peg

103. Losartan-M4 (glucuronide derivative) beta-glucuronidase (LSTNM4_GLCAASE)
   H2O + Losartan-M4 (glucuronide derivative) → D-glucuronate + H+ + Losartan-E3174/ losartan-M6  (cytosol)
   Genes: 765097.3.1464_56.peg

104. Losartan-N2-glucuronide / Losartan-M7 beta-glucuronidase (LSTNM7_GLCAASE)
   H2O + Losartan-N2-glucuronide / Losartan-M7 → D-glucuronate + H+ + Losartan  (cytosol)
   Genes: 765097.3.1464_56.peg

105. Midazolam-glucuronide beta-glucuronidase (MDZGLC_GLCAASE)
   H2O + Midazolam-Glucuronide → D-glucuronate + H+ + Midazolam  (cytosol)
   Genes: 765097.3.1464_56.peg

106. Midazolam Glucuronide beta-glucuronidase (MDZ_GLC_GLCAASE)
   H2O + Midazolam Glucuronide → D-glucuronate + Midazolam  (cytosol)
   Genes: 765097.3.1464_56.peg

107. Misonidazole Glucuronide beta-glucuronidase (MISO_GLC_GLCAASE)
   H2O + Misonidazole Glucuronide → D-glucuronate + Misonidazole  (cytosol)
   Genes: 765097.3.1464_56.peg

108. Morphine 3-Glucuronide beta-glucuronidase (MRPHN_3GLC_GLCAASE)
   H2O + Morphine 3-Glucuronide → D-glucuronate + H+ + Morphine  (cytosol)
   Genes: 765097.3.1464_56.peg

109. Morphine 6-Glucuronide beta-glucuronidase (MRPHN_6GLC_GLCAASE)
   H2O + Morphine 6-Glucuronide → D-glucuronate + H+ + Morphine  (cytosol)
   Genes: 765097.3.1464_56.peg

110. Metronidazole Beta-D-Glucuronide beta-glucuronidase (MTZ_GLC_GLCAASE)
   H2O + Metronidazole Beta-D-Glucuronide → D-glucuronate + Metronidazole  (cytosol)
   Genes: 765097.3.1464_56.peg

111. Nisoldipine (M5) Glucuronide beta-glucuronidase (NSLDP_M5_GLC_GLCAASE)
   H2O + Nisoldipine (M5) Glucuronide → D-glucuronate + H+ + Nisoldipine (M5)  (cytosol)
   Genes: 765097.3.1464_56.peg

112. Norverapamil Glucuronide beta-glucuronidase (NVERP_GLC_GLCAASE)
   H2O + H+ + Norverapamil Glucuronide → D-glucuronate + Norverapamil  (cytosol)
   Genes: 765097.3.1464_56.peg

113. N-Hydroxylated Phenacetin Glucuronide beta-glucuronidase (N_OH_PHTN_GLC_GLCAASE)
   N-Hydroxylated Phenacetin Glucuronide + H2O → N-Hydroxylated Phenacetin + D-glucuronate  (cytosol)
   Genes: 765097.3.1464_56.peg

114. O-Desmethylepigalantamine Glucuronide beta-glucuronidase (ODSM_EGLTMN_GLC_GLCAASE)
   H2O + O-Desmethylepigalantamine Glucuronide → D-glucuronate + O-Desmethylepigalantamine  (cytosol)
   Genes: 765097.3.1464_56.peg

115. O-Desmethylgalantamine Glucuronide beta-glucuronidase (ODSM_GLTMN_GLC_GLCAASE)
   H2O + O-Desmethylgalantamine Glucuronide → D-glucuronate + O-Desmethylgalantamine  (cytosol)
   Genes: 765097.3.1464_56.peg

116. Etravarine Monohydroxylated Glucuronide (M7) beta-glucuronidase (OH_ETR_GLC_GLCAASE)
   H2O + Etravarine Monohydroxylated Glucuronide (M7) → D-glucuronate + H+ + Etravarine Monohydroxylated (M1, M2, M3)  (cytosol)
   Genes: 765097.3.1464_56.peg

117. Phenobarbital O-Glucuronide beta-glucuronidase (OH_PBL_GLC_GLCAASE)
   H2O + Phenobarbital O-Glucuronide → D-glucuronate + P-Hydroxyphenobarbital  (cytosol)
   Genes: 765097.3.1464_56.peg

118. 3-(3-Hydroxyphenyl)Propionate Glucuronide beta-glucuronidase (PHPPA_GLC_GLCAASE)
   H2O + 3-(3-Hydroxyphenyl)Propionate Glucuronide → D-glucuronate + p-hydroxyphenylpropionic acid  (cytosol)
   Genes: 765097.3.1464_56.peg

119. Phenacetin Glucuronide beta-glucuronidase (PHTN_GLC_GLCAASE)
   H2O + Phenacetin Glucuronide → N-Hydroxylated Phenacetin + D-glucuronate  (cytosol)
   Genes: 765097.3.1464_56.peg

120. Probenecid Acyl Beta-D-Glucuronide beta-glucuronidase (PROB_GLC_GLCAASE)
   H2O + Probenecid Acyl Beta-D-Glucuronide → D-glucuronate + H+ + Probenecid  (cytosol)
   Genes: 765097.3.1464_56.peg

121. Prontosil Glucuronide beta-glucuronidase (PRONT_GLC_GLCAASE)
   H2O + Prontosil Glucuronide → D-glucuronate + Prontosil  (cytosol)
   Genes: 765097.3.1464_56.peg

122. Propranolol Glucuronide beta-glucuronidase (PROPL_GLC_GLCAASE)
   H2O + Propranolol Glucuronide → D-glucuronate + Propranolol  (cytosol)
   Genes: 765097.3.1464_56.peg

123. Paroxetine Mii Glucuronide beta-glucuronidase (PRX_MII_GLC_GLCAASE)
   H2O + Paroxetine Mii Glucuronide → D-glucuronate + H+ + Paroxetine Mii  (cytosol)
   Genes: 765097.3.1464_56.peg

124. Paroxetine Mi Glucuronide beta-glucuronidase (PRX_MI_GLC_GLCAASE)
   H2O + Paroxetine Mi Glucuronide → D-glucuronate + H+ + Paroxetine Mi  (cytosol)
   Genes: 765097.3.1464_56.peg

125. pitavastatin-glucuronide beta-glucuronidase (PTVSTGLUC_GLCAASE)
   2 H2O + pitavastatin-glucuronide → 2 D-glucuronate + 2 H+ + pitavastatin  (cytosol)
   Genes: 765097.3.1464_56.peg

126. pravastatin glucuronide beta-glucuronidase (PVSGLUC_GLCAASE)
   H2O + pravastatin glucuronide → D-glucuronate + pravastatin  (cytosol)
   Genes: 765097.3.1464_56.peg

127. Lactam N-Glucuronide Of R406 beta-glucuronidase (R406_GLC_GLCAASE)
   H2O + Lactam N-Glucuronide Of R406 → D-glucuronate + H+ + R406  (cytosol)
   Genes: 765097.3.1464_56.peg

128. Glucuronide R529 beta-glucuronidase (R529_GLC_GLCAASE)
   H2O + Glucuronide R529 → D-glucuronate + H+ + R529  (cytosol)
   Genes: 765097.3.1464_56.peg

129. Regorafenib-glucuronide beta-glucuronidase (REGFNB_GLC_GLCAASE)
   H2O + regorafenib-N-ß-glucuronide → D-glucuronate + H+ + Regorafenib  (cytosol)
   Genes: 765097.3.1464_56.peg

130. Repaglinide Acyl-Beta-D-Glucuronide beta-glucuronidase (REP_GLC_GLCAASE)
   H2O + Repaglinide Acyl-Beta-D-Glucuronide → D-glucuronate + H+ + Repaglinide  (cytosol)
   Genes: 765097.3.1464_56.peg

131. SKF 104557 Carbamyl Glucuronide beta-glucuronidase (RPN_104557_CB_GLC_GLCAASE)
   H2O + SKF 104557 Carbamyl Glucuronide → CO2 + D-glucuronate + H+ + SKF 104557 (N-Despropyl Ropinirole)  (cytosol)
   Genes: 765097.3.1464_56.peg

132. SKF 96990 Glucuronide beta-glucuronidase (RPN_96990_GLC_GLCAASE)
   H2O + SKF 96990 Glucuronide → D-glucuronate + SKF 96990  (cytosol)
   Genes: 765097.3.1464_56.peg

133. SKF 89124 Glucuronide beta-glucuronidase (RPN_OH_GLC_GLCAASE)
   H2O + SKF 89124 Glucuronide → D-glucuronate + Hydroxy Ropinirole  (cytosol)
   Genes: 765097.3.1464_56.peg

134. rosuvastatin-glucuronide beta-glucuronidase (RSVGLUC_GLCAASE)
   2 H2O + rosuvastatin-glucuronide → 2 D-glucuronate + 2 H+ + rosuvastatin  (cytosol)
   Genes: 765097.3.1464_56.peg

135. R-6-Hydroxywarfarin Glucuronate beta-glucuronidase (R_6OH_WARF_GLC_GLCAASE)
   R-6-Hydroxywarfarin Glucuronate + H2O → R-6-Hydroxywarfarin + D-glucuronate + 2 H+  (cytosol)
   Genes: 765097.3.1464_56.peg

136. R-7-Hydroxy Warfarin Glucuronate beta-glucuronidase (R_7OH_WARF_GLC_GLCAASE)
   R-7-Hydroxy Warfarin Glucuronate + H2O → R-7-Hydroxywarfarin + D-glucuronate + 2 H+  (cytosol)
   Genes: 765097.3.1464_56.peg

137. R-8-Hydroxywarfarin Glucuronate beta-glucuronidase (R_8OH_WARF_GLC_GLCAASE)
   R-8-Hydroxywarfarin Glucuronate + H2O → R-8-Hydroxywarfarin + D-glucuronate + 2 H+  (cytosol)
   Genes: 765097.3.1464_56.peg

138. SCH 488128 beta-glucuronidase (SCH_488128_GLCAASE)
   H2O + SCH 488128 → Ezetimibe + D-glucuronate  (cytosol)
   Genes: 765097.3.1464_56.peg

139. SCH 57871 Glucuronide beta-glucuronidase (SCH_57871_GLC_GLCAASE)
   H2O + SCH 57871 Glucuronide → D-glucuronate + SCH 57871  (cytosol)
   Genes: 765097.3.1464_56.peg

140. Nw 1689 Acyl Glucuronide beta-glucuronidase (SFND_1689_GLC_GLCAASE)
   H2O + Nw 1689 Acyl Glucuronide → D-glucuronate + H+ + Nw 1689 (N-Dealkylated Safinamide)  (cytosol)
   Genes: 765097.3.1464_56.peg

141. Sulfathiazole Glucuronide beta-glucuronidase (SFTZ_GLC_GLCAASE)
   H2O + Sulfathiazole Glucuronide → D-glucuronate + Sulfathiazole  (cytosol)
   Genes: 765097.3.1464_56.peg

142. simvastatin-acyl-glucuronide beta-glucuronidase (SIMVGLUC_GLCAASE)
   H2O + simvastatin-acyl-glucuronide → D-glucuronate + H+ + simvastatin dihydroxy acid form  (cytosol)
   Genes: 765097.3.1464_56.peg

143. 2-Sulfamoylacetylphenol Glucuronide beta-glucuronidase (SMAP_GLC_GLCAASE)
   H2O + 2-Sulfamoylacetylphenol Glucuronide → D-glucuronate + H+ + 2-Sulfamoylacetylphenol  (cytosol)
   Genes: 765097.3.1464_56.peg

144. SN38 glucuronide beta-glucuronidase (SN38G_GLCAASE)
   H2O + SN38 glucuronide → D-glucuronate + H+ + SN-38  (cytosol)
   Genes: 765097.3.1464_56.peg

145. Sulfinpyrazone Glucuronide beta-glucuronidase (SPZ_GLC_GLCAASE)
   H2O + Sulfinpyrazone Glucuronide → D-glucuronate + Sulfinpyrazone  (cytosol)
   Genes: 765097.3.1464_56.peg

146. Sulfinpyrazone Sulfone Glucuronide beta-glucuronidase (SPZ_SFN_GLC_GLCAASE)
   H2O + Sulfinpyrazone Sulfone Glucuronide → D-glucuronate + Sulfinpyrazone Sulfone  (cytosol)
   Genes: 765097.3.1464_56.peg

147. Sitagliptin M3 (Ether Glucuronide Conjugate Of A Hydroxylated Derivative) beta-glucuronidase (STG_M3_GLCAASE)
   H2O + Sitagliptin M3 (Ether Glucuronide Conjugate Of A Hydroxylated Derivative) → D-glucuronate + Sitagliptin  (cytosol)
   Genes: 765097.3.1464_56.peg

148. Sitagliptin M4 (N-Carbomyl Glucuronide Conjugate) beta-glucuronidase (STG_M4_GLCAASE)
   H2O + H+ + Sitagliptin M4 (N-Carbomyl Glucuronide Conjugate) → CO2 + D-glucuronate + Sitagliptin  (cytosol)
   Genes: 765097.3.1464_56.peg

149. S-4-Hydroxywarfarin Glucuronate beta-glucuronidase (S_4OH_WARF_GLC_GLCAASE)
   S-4-Hydroxywarfarin Glucuronate + H2O → S-4-Hydroxywarfarin + D-glucuronate + 2 H+  (cytosol)
   Genes: 765097.3.1464_56.peg

150. S-6-Hydroxywarfarin Glucuronate beta-glucuronidase (S_6OH_WARF_GLC_GLCAASE)
   S-6-Hydroxywarfarin Glucuronate + H2O → S-6-Hydroxywarfarin + D-glucuronate + 2 H+  (cytosol)
   Genes: 765097.3.1464_56.peg

151. N-(2-Methyl-3-Chlorophenyl)-Anthranilic Acid beta-glucuronidase (TAT_GLCAASE)
   H2O + N-(2-Methyl-3-Chlorophenyl)-Anthranilic Acid → D-glucuronate + H+ + Tolfenamic Acid  (cytosol)
   Genes: 765097.3.1464_56.peg

152. Troglitazone Glucuronide beta-glucuronidase (TGZ_GLC_GLCAASE)
   H2O + Troglitazone Glucuronide → D-glucuronate + Troglitazone  (cytosol)
   Genes: 765097.3.1464_56.peg

153. N-(2-Hydroxymethyl-3-Chlorophenyl)-Anthranilic Acid beta-glucuronidase (TLF_A_M1_GLCAASE)
   H2O + N-(2-Hydroxymethyl-3-Chlorophenyl)-Anthranilic Acid → D-glucuronate + H+ + Tolfenamic Acid 2  (cytosol)
   Genes: 765097.3.1464_56.peg

154. N-(2-Hydroxymethyl-3-Chloro-4-Hydroxyphenyl)-Anthranilic Acid beta-glucuronidase (TLF_A_M2_GLCAASE)
   H2O + N-(2-Hydroxymethyl-3-Chloro-4-Hydroxyphenyl)-Anthranilic Acid → D-glucuronate + H+ + Tolfenamic Acid 2A  (cytosol)
   Genes: 765097.3.1464_56.peg

155. N-(2-Formyl-3-Chlorophenyl) Anthranilic Acid beta-glucuronidase (TLF_A_M3_GLCAASE)
   H2O + N-(2-Formyl-3-Chlorophenyl) Anthranilic Acid → D-glucuronate + H+ + Tolfenamic Acid 3  (cytosol)
   Genes: 765097.3.1464_56.peg

156. Tolfenamic Acid M4A beta-glucuronidase (TLF_A_M4A_GLCAASE)
   H2O + Tolfenamic Acid M4A → D-glucuronate + H+ + Tolfenamic Acid 1A  (cytosol)
   Genes: 765097.3.1464_56.peg

157. N-(2-Methyl-3- Chloro-4-Hydroxyphenyl)-Anthranilic Acid beta-glucuronidase (TLF_A_M4_GLCAASE)
   H2O + N-(2-Methyl-3- Chloro-4-Hydroxyphenyl)-Anthranilic Acid → D-glucuronate + H+ + Tolfenamic Acid 1A  (cytosol)
   Genes: 765097.3.1464_56.peg

158. Tolfenamic Acid M5A beta-glucuronidase (TLF_A_M5A_GLCAASE)
   H2O + Tolfenamic Acid M5A → D-glucuronate + Tolfenamic Acid 1B  (cytosol)
   Genes: 765097.3.1464_56.peg

159. Tolfenamic Acid M5B beta-glucuronidase (TLF_A_M5B_GLCAASE)
   H2O + Tolfenamic Acid M5B → D-glucuronate + N-(2-Methyl-3-Chloro-5-Hydroxyphenyl)-Anthranilic Acid  (cytosol)
   Genes: 765097.3.1464_56.peg

160. N-(2-Methyl-3-Chloro-5-Hydroxyphenyl)-Anthranilic Acid beta-glucuronidase (TLF_A_M5_GLCAASE)
   H2O + N-(2-Methyl-3-Chloro-5-Hydroxyphenyl)-Anthranilic Acid → D-glucuronate + H+ + Tolfenamic Acid 1B  (cytosol)
   Genes: 765097.3.1464_56.peg

161. N-(2-Carboxy-3-Chlorophenyl)-Anthranilic Acid beta-glucuronidase (TLF_A_M6_GLCAASE)
   H2O + N-(2-Carboxy-3-Chlorophenyl)-Anthranilic Acid → D-glucuronate + H+ + Tolfenamic Acid 4  (cytosol)
   Genes: 765097.3.1464_56.peg

162. N-(2-Methyl-3-Chloro-4-Metoxyphenyl)-Anthranilic Acid beta-glucuronidase (TLF_A_M9_GLCAASE)
   H2O + N-(2-Methyl-3-Chloro-4-Metoxyphenyl)-Anthranilic Acid → D-glucuronate + H+ + Tolfenamic Acid 1X  (cytosol)
   Genes: 765097.3.1464_56.peg

163. Telmisartan Glucuronide beta-glucuronidase (TLMS_GLC_GLCAASE)
   H2O + Telmisartan Glucuronide → D-glucuronate + H+ + Telmisartan  (cytosol)
   Genes: 765097.3.1464_56.peg

164. Tolcapone N-Acetyl Amino Glucuronide beta-glucuronidase (TOLCP_AC_GLC_GLCAASE)
   H2O + Tolcapone N-Acetyl Amino Glucuronide → D-glucuronate + Tolcapone N-Acetyl Amino Metabolite  (cytosol)
   Genes: 765097.3.1464_56.peg

165. Tolcapone Amine Glucuronide beta-glucuronidase (TOLCP_AM_GLC_GLCAASE)
   H2O + Tolcapone Amine Glucuronide → D-glucuronate + Tolcapone Amine Derivative  (cytosol)
   Genes: 765097.3.1464_56.peg

166. Tolcapone 3-Beta-D-Glucuronide beta-glucuronidase (TOLCP_GLC_GLCAASE)
   H2O + Tolcapone 3-Beta-D-Glucuronide → D-glucuronate + Tolcapone  (cytosol)
   Genes: 765097.3.1464_56.peg

167. Tempol 1-O-Glucuronide And 4-O-Glucoside beta-glucuronidase (TPNO_1GLC_4G_GLCAASE)
   H2O + Tempol 1-O-Glucuronide And 4-O-Glucoside → D-glucuronate + H+ + Tempol 4-O-Glucoside  (cytosol)
   Genes: 765097.3.1464_56.peg

168. Tempol 4-O-Glucuronide beta-glucuronidase (TPNO_4GLC_GLCAASE)
   H2O + Tempol 4-O-Glucuronide → D-glucuronate + H+ + Tempol Hydroxylamine  (cytosol)
   Genes: 765097.3.1464_56.peg

169. thiomethyl-sulphoxide-acetaminophen-glucuronide beta-glucuronidase (TSACMGLUC_GLCAASE)
   H2O + thiomethyl-sulphoxide-acetaminophen-glucuronide → D-glucuronate + thiomethyl-sulphoxide-conjugate-acetaminophen  (cytosol)
   Genes: 765097.3.1464_56.peg

170. Eltrombopag M3 (Glucuronide Conjugate) beta-glucuronidase (ELTR_M3_GLCAASE)
   2 S-Adenosyl-L-homocysteine + Eltrombopag M3 (Glucuronide Conjugate) + 4 H+ + 2 NADH → 2 S-Adenosyl-L-methionine + D-glucuronate + 2 NAD+ + Sb-611855 (Intermediate Of M3)  (cytosol)
   Genes: 765097.3.1464_56.peg

171. glucuronide-conjugate of 3-methoxy-acetaminophen beta-glucuronidase (GLC3MEACP_GLCAASE)
   S-Adenosyl-L-methionine + glucuronide-conjugate of 3-methoxy-acetaminophen + H2O → 3-methoxy-acetaminophen + S-Adenosyl-L-homocysteine + D-glucuronate + H+  (cytosol)
   Genes: 765097.3.1464_56.peg

Genes: 765097.3.1464_56.peg, 765097.3.2304.peg